Lactobacillus sakei strain J18 (Tjmoutinho/Lactobacillus): Porphyrin and chlorophyll metabolism
Organism: Latilactobacillus sakei
18 reactions and 9 genes.
The model file names no subsystems; reactions are grouped by the subsystem or pathway that their identifiers have in BiGG, VMH, KEGG or MetaCyc, so a group may be only a fragment of its pathway.

- O2 + 2 H+ + CoproporphyrinogenIII <-> 2 H2O + 2 CO2 + ProtoporphyrinogenIX in the cytosol. Coproporphyrinogen:oxygen oxidoreductase(decarboxylating) (EC 1.3.3.3), encoded by 1599__SBML_DOTaSBML_DOT__peg_._988.
- 2 H2O + 2 ATP + 2 L-Glutamine + Cobyrinate <-> 2 ADP + 2 Phosphate + 2 L-Glutamate + 2 H+ + Cob(II)yrinate diamide in the cytosol. cobyrinate:L-glutamine amido-ligase (ADP-forming) (EC 6.3.5.11), encoded by 1599__SBML_DOTaSBML_DOT__peg_._90.
- ATP + L-Glutamate + tRNA-Glu -> PPi + AMP + H+ + L-Glutamyl-tRNA-Glu in the cytosol. L-Glutamate:tRNA(Glu) ligase (AMP-forming) (EC 6.1.1.17, 6.1.1.24), encoded by 1599__SBML_DOTaSBML_DOT__peg_._310.
- NADPH + H+ + L-Glutamyl-tRNA-Glu <-> NADP + L-Glutamate1-semialdehyde + tRNA-Glu in the cytosol. L-glutamate-semialdehyde: NADP+ oxidoreductase(L-glutamyl-tRNA(Glu)-forming) (EC 1.2.1.70), encoded by 1599__SBML_DOTaSBML_DOT__peg_._1813 or 1599__SBML_DOTaSBML_DOT__peg_._1822 or 1599__SBML_DOTaSBML_DOT__peg_._1826 or 1599__SBML_DOTaSBML_DOT__peg_._1828 or 1599__SBML_DOTaSBML_DOT__peg_._1829.
- ATP + H+ + Cobinamide -> Triphosphate + Adenosyl cobinamide in the cytosol. ATP:cobinamide Cobeta-adenosyltransferase (EC 2.5.1.17), no gene assigned.
- ATP + Adenosyl cobinamide <-> ADP + H+ + Adenosyl cobinamide phosphate in the cytosol. Adenosyl cobinamide kinase (EC 2.7.1.156), encoded by 1599__SBML_DOTaSBML_DOT__peg_._1793.
- GTP + Adenosyl cobinamide <-> GDP + H+ + Adenosyl cobinamide phosphate in the cytosol. rxn04413 (EC 2.7.1.156), encoded by 1599__SBML_DOTaSBML_DOT__peg_._1793.
- GTP + Adenosyl cobinamide phosphate -> PPi + H+ + Adenosylcobinamide-GDP in the cytosol. Adenosyl cobinamide phosphate guanyltransferase (EC 2.7.7.62), no gene assigned.
- alpha-Ribazole + Adenosylcobinamide-GDP -> H+ + GMP + Calomide in the cytosol. Adenosylcobalamin 5'-phosphate synthase (EC 2.7.8.26), no gene assigned.
- Nicotinate ribonucleotide + Dimethylbenzimidazole -> H+ + Niacin + alpha-Ribazole 5'-phosphate in the cytosol. Nicotinate-nucleotide:dimethylbenzimidazole phospho-D-ribosyltransferase (EC 2.4.2.21), no gene assigned.
- H2O + alpha-Ribazole 5'-phosphate -> Phosphate + alpha-Ribazole in the cytosol. alpha-ribazole 5-phosphate phosphatase (EC 3.1.3.73), no gene assigned.
- Heme + 2 H+ -> Protoporphyrin + Fe2+ in the cytosol. protoheme ferro-lyase (protoporphyrin-forming) (EC 4.99.1.1), no gene assigned.
- 6 H2O + 2 Protoporphyrin -> 3 O2 + 2 ProtoporphyrinogenIX in the cytosol. Protoporphyrinogen-IX:oxygen oxidoreductase (EC 1.3.3.4), no gene assigned.
- Sirohydrochlorin + Fe2+ -> 2 H+ + Siroheme in the cytosol. S-Adenosyl-L-methionine:uroporphyrin-III C-methyltransferase (EC 4.99.1.4), no gene assigned.
- 4 CO2 + CoproporphyrinogenIII -> 4 H+ + UroporphyrinogenIII in the cytosol. Uroporphyrinogen-III carboxy-lyase (EC 4.1.1.37), no gene assigned.
- 2 S-Adenosyl-L-methionine + UroporphyrinogenIII -> 2 S-Adenosyl-homocysteine + H+ + Precorrin 2 in the cytosol. S-Adenosyl-L-methionine:uroporphyrin-III C-methyltransferase (EC 2.1.1.107), no gene assigned.
- NAD + Precorrin 2 -> NADH + 2 H+ + Sirohydrochlorin in the cytosol. S-Adenosyl-L-methionine:uroporphyrin-III C-methyltransferase (EC 1.3.1.76), no gene assigned.
- 2 H2O + 4 fe3 -> O2 + 4 H+ + 4 Fe2+ in the cytosol. Fe(II):oxygen oxidoreductase (EC 1.16.3.1), no gene assigned.